A KEGG organism pathway
Organism: Passer montanus (Eurasian tree sparrow) (Eukaryotes > Animals > Birds > Passeriformes) (part 4 of 13)
The steps and any description are KEGG's general ones. This genome's genes are matched to them by orthology.

Reaction sequence 40
3) (Gal)2 (GlcNAc)2 (S)2 <=> (Gal)1 (GlcNAc)2 (S)2. G01977 + H2O <=> G13073 + D-Galactose (R07807, EC 3.2.1.23). Catalysed by beta-galactosidase: GLB1 (120501576).
4) (Gal)1 (GlcNAc)2 (S)2 <=> (Gal)1 (GlcNAc)2 (S)1. G13073 + H2O <=> G13074 + Sulfate (R07808, EC 3.1.6.14). Catalysed by N-acetylglucosamine-6-sulfatase: GNS.
5) (Gal)1 (GlcNAc)2 (S)1 <=> (Gal)1 (GlcNAc)1 (S)1. G13074 + H2O <=> G01391 + N-Acetyl-D-glucosamine (R07809, EC 3.2.1.52). Catalysed by hexosaminidase: HEXA (120509157), HEXB (120511940).
  Alternative to steps 4-5: (Gal)1 (GlcNAc)2 (S)2 <=> (Gal)1 (GlcNAc)1 (S)1. G13073 + H2O <=> G01391 + N-Acetyl-D-glucosamine 6-sulfate (R07810, EC 3.2.1.52). Catalysed by hexosaminidase: HEXA, HEXB.

Reaction sequence 41
1) GTP <=> (8S)-3',8-Cyclo-7,8-dihydroguanosine 5'-triphosphate. GTP + S-Adenosyl-L-methionine + Reduced acceptor <=> (8S)-3',8-Cyclo-7,8-dihydroguanosine 5'-triphosphate + 5'-Deoxyadenosine + L-Methionine + Acceptor (R09394, EC 4.1.99.22). Catalysed by GTP 3',8-cyclase / cyclic pyranopterin monophosphate synthase: MOCS1 (120496880).
2) (8S)-3',8-Cyclo-7,8-dihydroguanosine 5'-triphosphate <=> Precursor Z. (8S)-3',8-Cyclo-7,8-dihydroguanosine 5'-triphosphate + H2O <=> Precursor Z + Diphosphate (R11372, EC 4.6.1.17). Catalysed by GTP 3',8-cyclase / cyclic pyranopterin monophosphate synthase: MOCS1.
3) Precursor Z <=> Molybdopterin. Precursor Z + 2 Thiocarboxy-[sulfur-carrier protein] <=> Molybdopterin + 2 Sulfur-carrier protein (R09395, EC 2.8.1.12). Catalysed by molybdopterin synthase catalytic subunit: 120502330.
4) Molybdopterin <=> Adenylated molybdopterin. ATP + Molybdopterin <=> Diphosphate + Adenylated molybdopterin (R09726, EC 2.7.7.75). Catalysed by gephyrin: GPHN (120500220).
5) Adenylated molybdopterin <=> Molybdoenzyme molybdenum cofactor. Adenylated molybdopterin + Molybdate <=> Molybdoenzyme molybdenum cofactor + AMP + H2O (R09735, EC 2.10.1.1). Catalysed by gephyrin: GPHN.

Reaction sequence 42
1) GMP <=> Guanosine. GMP + H2O <=> Guanosine + Orthophosphate (R01227, EC 3.1.3.5). Catalysed by 5'-nucleotidase: NT5C2, NT5C, 120505881, 120508213, 120511414, NT5M, NT5C1A; 5'-nucleotidase: NT5E.
2) Guanosine <=> Guanine. Guanosine + Orthophosphate <=> Guanine + alpha-D-Ribose 1-phosphate (R02147, EC 2.4.2.1). Catalysed by purine-nucleoside phosphorylase: 120499748, PNP; purine-nucleoside/S-methyl-5'-thioadenosine phosphorylase / adenosine deaminase: LACC1.
3) Guanine <=> Xanthine. Guanine + H2O <=> Xanthine + Ammonia (R01676, EC 3.5.4.3). Catalysed by guanine deaminase: GDA (120506917).
4) Xanthine <=> Urate. Reaction R02103 (XDH), as in step 7 of reaction sequence 12. Alternatively: Reaction R02107 (XDH), as in step 7 of reaction sequence 12.

Reaction sequence 43 (genes listed for only part of it)
1) UDP-N-acetyl-alpha-D-glucosamine <=> N-Acetyl-D-mannosamine. UDP-N-acetyl-alpha-D-glucosamine + H2O <=> N-Acetyl-D-mannosamine + UDP (R00414, EC 3.2.1.183). Catalysed by bifunctional UDP-N-acetylglucosamine 2-epimerase / N-acetylmannosamine kinase: GNE (120509491).
2) N-Acetyl-D-mannosamine <=> N-Acetyl-D-mannosamine 6-phosphate. ATP + N-Acetyl-D-mannosamine <=> ADP + N-Acetyl-D-mannosamine 6-phosphate (R02705, EC 2.7.1.60). Catalysed by bifunctional UDP-N-acetylglucosamine 2-epimerase / N-acetylmannosamine kinase: GNE.
3) N-Acetyl-D-mannosamine 6-phosphate <=> N-Acetylneuraminate 9-phosphate. N-Acetylneuraminate 9-phosphate + Orthophosphate <=> N-Acetyl-D-mannosamine 6-phosphate + Phosphoenolpyruvate + H2O (R04435, EC 2.5.1.56, 2.5.1.57). Catalysed by sialic acid synthase: NANS (120509468).
4) N-Acetylneuraminate 9-phosphate <=> N-Acetylneuraminate. N-Acetylneuraminate 9-phosphate + H2O <=> N-Acetylneuraminate + Orthophosphate (R01805, EC 3.1.3.29). Catalysed by N-acylneuraminate-9-phosphatase: NANP (120506927).
5) N-Acetylneuraminate <=> CMP-N-acetylneuraminate. CTP + N-Acetylneuraminate <=> Diphosphate + CMP-N-acetylneuraminate (R01117, EC 2.7.7.43). Catalysed by N-acylneuraminate/3-deoxy-D-glycero-D-galacto-nononate cytidylyltransferase: CMAS (120507577).
6) CMP-N-acetylneuraminate <=> CMP-N-glycoloylneuraminate. Reaction R01115. No gene is listed for this step.

Reaction sequence 44
1) L-Tyrosine <=> 3-Iodo-L-tyrosine. Hydroiodic acid + 3-Iodo-L-tyrosine <=> Iodine + L-Tyrosine (R03539, EC 1.11.1.8). Catalysed by thyroid peroxidase: TPO (120505263).
2) 3-Iodo-L-tyrosine <=> 3,5-Diiodo-L-tyrosine. Hydroiodic acid + 3,5-Diiodo-L-tyrosine <=> 3-Iodo-L-tyrosine + Iodine (R03973, EC 1.11.1.8). Catalysed by thyroid peroxidase: TPO.
3) 3,5-Diiodo-L-tyrosine <=> Triiodothyronine. 3-Iodo-L-tyrosine + 3,5-Diiodo-L-tyrosine + Hydrogen peroxide <=> Triiodothyronine + Dehydroalanine + 2 H2O (R03953, EC 1.11.1.8). Catalysed by thyroid peroxidase: TPO.
4) From the product of step 2: 3,5-Diiodo-L-tyrosine <=> Thyroxine. 2 3,5-Diiodo-L-tyrosine + Hydrogen peroxide <=> Thyroxine + Dehydroalanine + 2 H2O (R03208, EC 1.11.1.8). Catalysed by thyroid peroxidase: TPO.

Reaction sequence 45
1) L-Methionine <=> S-Adenosyl-L-methionine. Reaction R00177 (MAT2B, MAT2A, MAT1A), as in step 1 of reaction sequence 7.
2) S-Adenosyl-L-methionine <=> S-Adenosyl-L-homocysteine. S-Adenosyl-L-methionine + DNA cytosine <=> S-Adenosyl-L-homocysteine + 5-Methylcytosine in DNA (R04858, EC 2.1.1.37). Catalysed by DNA (cytosine-5)-methyltransferase 1: 120505094, 120508188; DNA (cytosine-5)-methyltransferase 3: DNMT3A (120502931).
3) S-Adenosyl-L-homocysteine <=> L-Homocysteine. S-Adenosyl-L-homocysteine + H2O <=> Adenosine + L-Homocysteine (R00192, EC 3.13.2.1). Catalysed by adenosylhomocysteinase: AHCYL1 (120502254), AHCYL2 (120503056), AHCY (120511314).
4) L-Serine + L-Homocysteine <=> L-Cystathionine. L-Serine + L-Homocysteine <=> L-Cystathionine + H2O (R01290, EC 4.2.1.22). Catalysed by cystathionine beta-synthase: 120511826, 120511828.

Reaction sequence 46
1) IMP <=> N6-(1,2-Dicarboxyethyl)-AMP. GTP + IMP + L-Aspartate <=> GDP + Orthophosphate + N6-(1,2-Dicarboxyethyl)-AMP (R01135, EC 6.3.4.4). Catalysed by adenylosuccinate synthase: ADSS2 (120496899), ADSS1 (120503700).
2) N6-(1,2-Dicarboxyethyl)-AMP <=> AMP. N6-(1,2-Dicarboxyethyl)-AMP <=> Fumarate + AMP (R01083, EC 4.3.2.2). Catalysed by adenylosuccinate lyase: ADSL (120510047).
3) AMP => ADP. ATP + AMP <=> 2 ADP (R00127, EC 2.7.4.3). Catalysed by adenylate kinase: AK5 (120503153), AK4 (120503378), AK7 (120503779), AK1 (120507397), AK8 (120507500), AK2 (120513806); adenylate kinase: AK6 (120496171); adenylate/nucleoside-diphosphate kinase: AK9. Alternatively: Nucleoside triphosphate + AMP <=> NDP + ADP (R00333, EC 2.7.4.10). Catalysed by nucleoside-triphosphate--adenylate kinase: AK3 (120511956).
4) ADP <=> ATP. ATP + NDP <=> ADP + Nucleoside triphosphate (R00331, EC 2.7.4.6). Catalysed by nucleoside-diphosphate kinase: NME6, 120505691, 120505692, NME7, 120512929, NME3; adenylate/nucleoside-diphosphate kinase: AK9.

Reaction sequence 47
1) 1-Phosphatidyl-D-myo-inositol <=> 1-Phosphatidyl-1D-myo-inositol 4-phosphate. ATP + 1-Phosphatidyl-D-myo-inositol <=> ADP + 1-Phosphatidyl-1D-myo-inositol 4-phosphate (R03361, EC 2.7.1.67). Catalysed by phosphatidylinositol 4-kinase A: PI4KA (120509588); phosphatidylinositol 4-kinase type 2: PI4K2B (120497490), PI4K2A (120502039); phosphatidylinositol 4-kinase B: PI4KB (120505108).
2) 1-Phosphatidyl-1D-myo-inositol 4-phosphate <=> 1-Phosphatidyl-D-myo-inositol 4,5-bisphosphate. ATP + 1-Phosphatidyl-1D-myo-inositol 4-phosphate <=> ADP + 1-Phosphatidyl-D-myo-inositol 4,5-bisphosphate (R03469, EC 2.7.1.68). Catalysed by 1-phosphatidylinositol-4-phosphate 5-kinase: PIP5K1C (120496411), 120503949, PIP5K1A (120505107), PIP5K1B (120512032).
3) 1-Phosphatidyl-D-myo-inositol 4,5-bisphosphate <=> D-myo-Inositol 1,4,5-trisphosphate. 1-Phosphatidyl-D-myo-inositol 4,5-bisphosphate + H2O <=> D-myo-Inositol 1,4,5-trisphosphate + 1,2-Diacyl-sn-glycerol (R03435, EC 3.1.4.11). Catalysed by phosphatidylinositol phospholipase C, gamma-1: 120504669, PLCG1 (120511282); phosphatidylinositol phospholipase C, delta: PLCD4 (120496692), PLCD3 (120498286), PLCD1 (120510581); phosphatidylinositol phospholipase C, beta: PLCB2 (120500956), 120505243, PLCB1 (120505902), PLCB4 (120505967); phosphatidylinositol phospholipase C, gamma-2: PLCG2 (120508082); phosphatidylinositol phospholipase C, epsilon: PLCE1 (120501988); phosphatidylinositol phospholipase C, zeta: PLCZ1 (120501682); phosphatidylinositol phospholipase C, eta: PLCH1 (120504423), PLCH2 (120511120).
4) D-myo-Inositol 1,4,5-trisphosphate <=> 1D-myo-Inositol 1,3,4,5-tetrakisphosphate. ATP + D-myo-Inositol 1,4,5-trisphosphate <=> ADP + 1D-myo-Inositol 1,3,4,5-tetrakisphosphate (R03433, EC 2.7.1.127). Catalysed by 1D-myo-inositol-triphosphate 3-kinase: ITPKA (120500239), ITPKB (120505981).

Reaction sequence 48
1) L-Tryptophan <=> 5-Hydroxy-L-tryptophan. Tetrahydrobiopterin + L-Tryptophan + Oxygen <=> 5-Hydroxy-L-tryptophan + Dihydrobiopterin + H2O (R01814, EC 1.14.16.4). Catalysed by tryptophan 5-monooxygenase: TPH2 (120499841), TPH1 (120501148).
2) 5-Hydroxy-L-tryptophan <=> Serotonin. 5-Hydroxy-L-tryptophan <=> Serotonin + CO2 (R02701, EC 4.1.1.28). Catalysed by aromatic-L-amino-acid/L-tryptophan decarboxylase: DDC.
3) Serotonin <=> N-Acetylserotonin. Acetyl-CoA + Serotonin <=> CoA + N-Acetylserotonin (R02911, EC 2.3.1.87). Catalysed by arylalkylamine N-acetyltransferase: AANAT (120505532).
4) N-Acetylserotonin <=> Melatonin. S-Adenosyl-L-methionine + N-Acetylserotonin <=> S-Adenosyl-L-homocysteine + Melatonin (R03130, EC 2.1.1.4). Catalysed by acetylserotonin O-methyltransferase: ASMT (120510174).

Reaction sequence 49 (genes listed for only part of it)
1) L-Histidine <=> Urocanate. L-Histidine <=> Urocanate + Ammonia (R01168, EC 4.3.1.3). Catalysed by histidine ammonia-lyase: HAL (120499873).
2) Urocanate <=> 4-Imidazolone-5-propanoate. 4-Imidazolone-5-propanoate <=> Urocanate + H2O (R02914, EC 4.2.1.49). Catalysed by urocanate hydratase: UROC1 (120495722).
3) 4-Imidazolone-5-propanoate <=> N-Formimino-L-glutamate. 4-Imidazolone-5-propanoate + H2O <=> N-Formimino-L-glutamate (R02288, EC 3.5.2.7). Catalysed by imidazolonepropionase: AMDHD1 (120499874).
4) N-Formimino-L-glutamate <=> N-Formyl-L-glutamate. Reaction R02286. No gene is listed for this step.
5) N-Formyl-L-glutamate <=> L-Glutamate. Reaction R00525. No gene is listed for this step.
  Alternative to steps 4-5: N-Formimino-L-glutamate <=> L-Glutamate. 5-Formiminotetrahydrofolate + L-Glutamate <=> Tetrahydrofolate + N-Formimino-L-glutamate (R02287, EC 2.1.2.5). Catalysed by glutamate formiminotransferase / formiminotetrahydrofolate cyclodeaminase: FTCD (120498370).

Reaction sequence 50
1) Glycine + Lipoylprotein <=> [Protein]-S8-aminomethyldihydrolipoyllysine + CO2 (R03425, EC 1.4.4.2). Catalysed by glycine cleavage system P protein (glycine dehydrogenase): GLDC (120512083).
2) [Protein]-S8-aminomethyldihydrolipoyllysine + Tetrahydrofolate <=> Dihydrolipoylprotein + 5,10-Methylenetetrahydrofolate + Ammonia (R04125, EC 2.1.2.10). Catalysed by glycine cleavage system T protein (aminomethyltransferase): AMT (120495693).
3) Dihydrolipoylprotein <=> Lipoylprotein. Dihydrolipoylprotein + NAD+ <=> Lipoylprotein + NADH + H+ (R03815, EC 1.8.1.4). Catalysed by dihydrolipoyl dehydrogenase: DLD.
4) From the substrate of step 2: Glycine + Tetrahydrofolate <=> Ammonia + 5,10-Methylenetetrahydrofolate. Glycine + Tetrahydrofolate + NAD+ <=> 5,10-Methylenetetrahydrofolate + Ammonia + CO2 + NADH + H+ (R01221, EC 1.4.1.27). Catalysed by glycine cleavage system P protein (glycine dehydrogenase): GLDC; dihydrolipoyl dehydrogenase: DLD; glycine cleavage system T protein (aminomethyltransferase): AMT; glycine cleavage system H protein: GCSH (120508160).

Reaction sequence 51
1) D-Galactose <=> alpha-D-Galactose (R10619, EC 5.1.3.3). Catalysed by aldose 1-epimerase: GALM (120506832).
2) alpha-D-Galactose <=> alpha-D-Galactose 1-phosphate. ATP + alpha-D-Galactose <=> ADP + alpha-D-Galactose 1-phosphate (R01092, EC 2.7.1.6). Catalysed by galactokinase: GALK1 (120505403).
3) alpha-D-Galactose 1-phosphate + UDP-glucose <=> UDP-alpha-D-galactose + D-Glucose 1-phosphate. UDP-glucose + alpha-D-Galactose 1-phosphate <=> D-Glucose 1-phosphate + UDP-alpha-D-galactose (R00955, EC 2.7.7.12). Catalysed by UDPglucose--hexose-1-phosphate uridylyltransferase: GALT (120500083).
4) UDP-alpha-D-galactose <=> UDP-glucose. UDP-glucose <=> UDP-alpha-D-galactose (R00291, EC 5.1.3.2). Catalysed by UDP-glucose 4-epimerase: GALE (120513924).

Reaction sequence 52
1) N-Acylsphingosine <=> Galactosylceramide. UDP-alpha-D-galactose + N-Acylsphingosine <=> UDP + Galactosylceramide (R01500, EC 2.4.1.47). Catalysed by ceramide galactosyltransferase: 120502064, UGT8 (120502813).
2) Galactosylceramide <=> Sulfatide. 3'-Phosphoadenylyl sulfate + Galactosylceramide <=> Adenosine 3',5'-bisphosphate + Sulfatide (R04017, EC 2.8.2.11). Catalysed by galactosylceramide sulfotransferase: GAL3ST1 (120510312).
3) New starting compound: 1-Alkyl-2-acylglycerol <=> Galactosyl-1-alkyl-2-acylglycerol. 1-Alkyl-2-acylglycerol + UDP-alpha-D-galactose <=> Galactosyl-1-alkyl-2-acylglycerol + UDP (R10804, EC 2.4.1.47). Catalysed by ceramide galactosyltransferase: 120502064, UGT8.
4) Galactosyl-1-alkyl-2-acylglycerol <=> Seminolipid. 3'-Phosphoadenylyl sulfate + Galactosyl-1-alkyl-2-acylglycerol <=> Adenosine 3',5'-bisphosphate + Seminolipid (R10805, EC 2.8.2.11). Catalysed by galactosylceramide sulfotransferase: GAL3ST1.

Reaction sequence 53 (genes listed for only part of it)
1) Dermatan sulfate <=> (GalNAc)2 (GlcA)1 (LIdoA)1 (S)3. Reaction R07820. No gene is listed for this step.
2) (GalNAc)2 (GlcA)1 (LIdoA)1 (S)3 <=> (GalNAc)2 (GlcA)1 (LIdoA)1 (S)2. G13041 + H2O <=> G13042 + Sulfate (R07821, EC 3.1.6.13). Catalysed by iduronate 2-sulfatase: IDS.
3) (GalNAc)2 (GlcA)1 (LIdoA)1 (S)2 <=> (GalNAc)2 (GlcA)1 (S)2. G13042 + H2O <=> G12336 + L-Iduronic acid (R07822, EC 3.2.1.76). Catalysed by L-iduronidase: IDUA.
4) (GalNAc)2 (GlcA)1 (S)2 <=> (GalNAc)2 (GlcA)1 (S)1. G12336 + H2O <=> G13043 + Sulfate (R07823, EC 3.1.6.12). Catalysed by arylsulfatase B: ARSB (120502485).
5) (GalNAc)2 (GlcA)1 (S)1 <=> DWA-2. G13043 + H2O <=> DWA-2 + N-Acetylgalactosamine (R07824, EC 3.2.1.35). Catalysed by hyaluronoglucosaminidase: 120510742, SPAM1 (120510758), HYAL2 (120513985), HYAL1 (120513987), HYAL3 (120514049).

Reaction sequence 54
1) Acetyl-CoA <=> Malonyl-CoA. ATP + Acetyl-CoA + HCO3- <=> ADP + Orthophosphate + Malonyl-CoA (R00742, EC 6.4.1.2). Catalysed by acetyl-CoA carboxylase / biotin carboxylase 2: ACACB (120509538); acetyl-CoA carboxylase / biotin carboxylase 1: ACACA (120507763).
2) Malonyl-CoA <=> Malonyl-[acyl-carrier protein]. Malonyl-CoA + Acyl-carrier protein <=> CoA + Malonyl-[acyl-carrier protein] (R01626, EC 2.3.1.39, 2.3.1.85). Catalysed by [acyl-carrier-protein] S-malonyltransferase: MCAT (120507993); fatty acid synthase, animal type: FASN.
3) From the substrate of step 1: Acetyl-CoA <=> Acetyl-[acyl-carrier protein]. Acetyl-CoA + Acyl-carrier protein <=> CoA + Acetyl-[acyl-carrier protein] (R01624, EC 2.3.1.85). Catalysed by fatty acid synthase, animal type: FASN.
4) Acetyl-[acyl-carrier protein] + Malonyl-[acyl-carrier protein] <=> Acetoacetyl-[acp]. Reaction R04355 (FASN, OXSM), as in step 1 of reaction sequence 1.

Reaction sequence 55
1) sn-Glycerol 3-phosphate <=> 1-Acyl-sn-glycerol 3-phosphate. sn-Glycerol 3-phosphate + Acyl-CoA <=> 1-Acyl-sn-glycerol 3-phosphate + CoA (R00851, EC 2.3.1.15). Catalysed by glycerol-3-phosphate O-acyltransferase 1/2: GPAM (120501985), GPAT2 (120505273); glycerol-3-phosphate O-acyltransferase 3/4: 120496053, 120496060, GPAT4 (120505358).
2) 1-Acyl-sn-glycerol 3-phosphate <=> Phosphatidate. Phosphatidate + CoA <=> 1-Acyl-sn-glycerol 3-phosphate + Acyl-CoA (R02241, EC 2.3.1.51). Catalysed by lysophosphatidate acyltransferase: AGPAT1 (120498395), AGPAT2 (120512362), 120513461; lysocardiolipin and lysophospholipid acyltransferase: LCLAT1 (120501287); lysophospholipid acyltransferase 1/2: MBOAT1 (120503573), MBOAT2 (120505299); lysophosphatidic acid acyltransferase / lysophosphatidylinositol acyltransferase: AGPAT4 (120506905), AGPAT3 (120511788); lysophosphatidiate acyltransferase: AGPAT5 (120502308).
3) Phosphatidate <=> 1,2-Diacyl-sn-glycerol. Phosphatidate + H2O <=> 1,2-Diacyl-sn-glycerol + Orthophosphate (R02239, EC 3.1.3.4). Catalysed by phospholipid phosphatase: PLPP2 (120498104), PLPP1 (120502327), PLPP3 (120503176); phosphatidate phosphatase LPIN: LPIN2 (120500735), LPIN1 (120505272), LPIN3 (120511308).
4) 1,2-Diacyl-sn-glycerol <=> Triacylglycerol. Triacylglycerol + CoA <=> 1,2-Diacyl-sn-glycerol + Acyl-CoA (R02251, EC 2.3.1.20). Catalysed by diacylglycerol O-acyltransferase 2: DGAT2 (120502902), 120508757.

Reaction sequence 56
1) D-Fructose 6-phosphate <=> D-Glucosamine 6-phosphate. L-Glutamine + D-Fructose 6-phosphate <=> L-Glutamate + D-Glucosamine 6-phosphate (R00768, EC 2.6.1.16). Catalysed by glutamine---fructose-6-phosphate transaminase (isomerizing): GFPT2 (120498665), GFPT1 (120505310).
2) D-Glucosamine 6-phosphate <=> N-Acetyl-D-glucosamine 6-phosphate. Acetyl-CoA + D-Glucosamine 6-phosphate <=> CoA + N-Acetyl-D-glucosamine 6-phosphate (R02058, EC 2.3.1.4). Catalysed by glucosamine-phosphate N-acetyltransferase: GNPNAT1 (120500704).
3) N-Acetyl-D-glucosamine 6-phosphate <=> N-Acetyl-alpha-D-glucosamine 1-phosphate (R08193, EC 5.4.2.3). Catalysed by phosphoacetylglucosamine mutase: PGM3 (120510483).
4) N-Acetyl-alpha-D-glucosamine 1-phosphate <=> UDP-N-acetyl-alpha-D-glucosamine. UTP + N-Acetyl-alpha-D-glucosamine 1-phosphate <=> Diphosphate + UDP-N-acetyl-alpha-D-glucosamine (R00416, EC 2.7.7.23). Catalysed by UDP-N-acetylglucosamine/UDP-N-acetylgalactosamine diphosphorylase: UAP1L1 (120507337).

Reaction sequence 57
1) L-Ornithine <=> L-Glutamate 5-semialdehyde. L-Ornithine + 2-Oxoglutarate <=> L-Glutamate 5-semialdehyde + L-Glutamate (R00667, EC 2.6.1.13). Catalysed by ornithine--oxo-acid transaminase: OAT (120512753).
2) L-Glutamate 5-semialdehyde <=> (S)-1-Pyrroline-5-carboxylate. L-Glutamate 5-semialdehyde <=> (S)-1-Pyrroline-5-carboxylate + H2O (R03314). Non-enzymatic.
3) (S)-1-Pyrroline-5-carboxylate <=> L-Proline. L-Proline + NAD+ <=> (S)-1-Pyrroline-5-carboxylate + NADH + H+ (R01248, EC 1.5.1.2). Catalysed by pyrroline-5-carboxylate reductase: PYCR3 (120504556), PYCR1 (120505494). Alternatively: L-Proline + NADP+ <=> (S)-1-Pyrroline-5-carboxylate + NADPH + H+ (R01251, EC 1.5.1.2). Catalysed by pyrroline-5-carboxylate reductase: PYCR3, PYCR1.
4) L-Proline <=> (S)-1-Pyrroline-5-carboxylate. L-Proline + Quinone <=> (S)-1-Pyrroline-5-carboxylate + Hydroquinone (R01253, EC 1.5.5.2). Catalysed by proline dehydrogenase: 120510209.

Reaction sequence 58
1) C22970 <=> C22971. C22970 + H2O <=> C22971 + Hexadecanoic acid (R13398, EC 3.-.-.-). Catalysed by GPI inositol-deacylase: PGAP1 (120497891).
2) C22971 <=> C22963. C22971 + H2O <=> C22963 + Ethanolamine phosphate (R13399, EC 3.1.-.-). Catalysed by ethanolamine phosphate phosphodiesterase: MPPE1 (120500712).
3) C22963 <=> C22964. C22963 + H2O <=> C22964 + Unsaturated fatty acid (R13394, EC 3.1.1.-). Catalysed by post-GPI attachment to proteins factor 3: PGAP3 (120496690).
4) C22964 <=> C22965. C22964 + Stearoyl-CoA <=> C22965 + CoA (R13396, EC 2.3.1.-). Catalysed by post-GPI attachment to proteins factor 2: PGAP2 (120499986).

Reaction sequence 59
1) 3-Phospho-D-glycerate <=> 3-Phosphonooxypyruvate. 3-Phospho-D-glycerate + NAD+ <=> 3-Phosphonooxypyruvate + NADH + H+ (R01513, EC 1.1.1.95). Catalysed by D-3-phosphoglycerate dehydrogenase / 2-oxoglutarate reductase: PHGDH (120497598).
2) 3-Phosphonooxypyruvate <=> O-Phospho-L-serine. O-Phospho-L-serine + 2-Oxoglutarate <=> 3-Phosphonooxypyruvate + L-Glutamate (R04173, EC 2.6.1.52). Catalysed by phosphoserine aminotransferase: PSAT1 (120512045).
3) O-Phospho-L-serine <=> L-Serine. O-Phospho-L-serine + H2O <=> L-Serine + Orthophosphate (R00582, EC 3.1.3.3). Catalysed by phosphoserine phosphatase: PSPH (120507817).

Reaction sequence 60
1) L-Glutamate <=> 4-Aminobutanoate. L-Glutamate <=> 4-Aminobutanoate + CO2 (R00261, EC 4.1.1.15). Catalysed by glutamate decarboxylase: GAD1 (120497629), GAD2 (120502129).
2) 4-Aminobutanoate <=> Succinate semialdehyde. 4-Aminobutanoate + 2-Oxoglutarate <=> Succinate semialdehyde + L-Glutamate (R01648, EC 2.6.1.19). Catalysed by 4-aminobutyrate aminotransferase / (S)-3-amino-2-methylpropionate transaminase: ABAT (120513018).
3) Succinate semialdehyde <=> Succinate. Succinate semialdehyde + NAD+ + H2O <=> Succinate + NADH + H+ (R00713, EC 1.2.1.24). Catalysed by succinate-semialdehyde dehydrogenase: ALDH5A1 (120503527).

Reaction sequence 61
1) Dimethylallyl diphosphate + Isopentenyl diphosphate <=> Geranyl diphosphate. Dimethylallyl diphosphate + Isopentenyl diphosphate <=> Diphosphate + Geranyl diphosphate (R01658, EC 2.5.1.1). Catalysed by farnesyl diphosphate synthase: FDPS (120498950); geranylgeranyl diphosphate synthase, type III: GGPS1 (120501116).
2) Geranyl diphosphate + Isopentenyl diphosphate <=> trans,trans-Farnesyl diphosphate. Geranyl diphosphate + Isopentenyl diphosphate <=> Diphosphate + trans,trans-Farnesyl diphosphate (R02003, EC 2.5.1.10). Catalysed by farnesyl diphosphate synthase: FDPS; geranylgeranyl diphosphate synthase, type III: GGPS1.
3) trans,trans-Farnesyl diphosphate + Isopentenyl diphosphate <=> Geranylgeranyl diphosphate. trans,trans-Farnesyl diphosphate + Isopentenyl diphosphate <=> Diphosphate + Geranylgeranyl diphosphate (R02061, EC 2.5.1.29). Catalysed by geranylgeranyl diphosphate synthase, type III: GGPS1.

Reaction sequence 62
1) 1D-myo-Inositol 1,3,4-trisphosphate <=> 1D-myo-Inositol 1,3,4,6-tetrakisphosphate. ATP + 1D-myo-Inositol 1,3,4-trisphosphate <=> ADP + 1D-myo-Inositol 1,3,4,6-tetrakisphosphate (R03429, EC 2.7.1.159). Catalysed by inositol-1,3,4-trisphosphate 5/6-kinase / inositol-tetrakisphosphate 1-kinase: ITPK1 (120503728).
2) 1D-myo-Inositol 1,3,4,6-tetrakisphosphate <=> 1D-myo-Inositol 1,3,4,5,6-pentakisphosphate. ATP + 1D-myo-Inositol 1,3,4,6-tetrakisphosphate <=> ADP + 1D-myo-Inositol 1,3,4,5,6-pentakisphosphate (R03478, EC 2.7.1.140). Catalysed by inositol-polyphosphate multikinase: IPMK (120507239).
3) 1D-myo-Inositol 1,3,4,5,6-pentakisphosphate <=> Phytic acid. Phytic acid + ADP <=> 1D-myo-Inositol 1,3,4,5,6-pentakisphosphate + ATP (R05202, EC 2.7.1.158). Catalysed by inositol-pentakisphosphate 2-kinase: IPPK (120514106).

Reaction sequence 63
1) (Gal)2 (GlcA)1 (Xyl)1 (Ser)1 <=> (Gal)2 (GalNAc)1 (GlcA)1 (Xyl)1 (Ser)1. UDP-N-acetyl-D-galactosamine + G00157 <=> UDP + G00158 (R05929, EC 2.4.1.174). Catalysed by chondroitin sulfate N-acetylgalactosaminyltransferase 1/2: CSGALNACT1 (120502749), CSGALNACT2 (120507270).
2) (Gal)2 (GalNAc)1 (GlcA)1 (Xyl)1 (Ser)1 <=> (Gal)2 (GalNAc)1 (GlcA)2 (Xyl)1 (Ser)1. UDP-D-glucuronate + G00158 <=> UDP + G00159 (R05931, EC 2.4.1.226). Catalysed by chondroitin polymerizing factor: CHPF (120496731); chondroitin polymerizing factor 2: CHPF2 (120510558); chondroitin sulfate synthase: CHSY1 (120509104), CHSY3 (120509511).
3) (Gal)2 (GalNAc)1 (GlcA)2 (Xyl)1 (Ser)1 <=> (Gal)2 (GalNAc)2 (GlcA)2 (Xyl)1 (Ser)1. UDP-N-acetyl-D-galactosamine + G00159 <=> UDP + G00160 (R05932, EC 2.4.1.175). Catalysed by chondroitin polymerizing factor: CHPF; chondroitin sulfate synthase: CHSY1, CHSY3.

Reaction sequence 64
1) (Gal)2 (GlcA)1 (Xyl)1 (Ser)1 <=> (Gal)2 (GlcA)1 (GlcNAc)1 (Xyl)1 (Ser)1. UDP-N-acetyl-D-glucosamine + G00157 <=> UDP + G00162 (R05930, EC 2.4.1.223). Catalysed by alpha-1,4-N-acetylglucosaminyltransferase EXTL2: EXTL2 (120506668); alpha-1,4-N-acetylglucosaminyltransferase EXTL3: EXTL3 (120496811).
2) (Gal)2 (GlcA)1 (GlcNAc)1 (Xyl)1 (Ser)1 <=> (Gal)2 (GlcA)2 (GlcNAc)1 (Xyl)1 (Ser)1. UDP-D-glucuronate + G00162 <=> UDP + G00163 (R05935, EC 2.4.1.225). Catalysed by glucuronyl/N-acetylglucosaminyl transferase EXT1: EXT1 (120505159), EXTL1 (120513889); glucuronyl/N-acetylglucosaminyl transferase EXT2: EXT2 (120512558).
3) (Gal)2 (GlcA)2 (GlcNAc)1 (Xyl)1 (Ser)1 <=> (Gal)2 (GlcA)2 (GlcNAc)2 (Xyl)1 (Ser)1. UDP-N-acetyl-D-glucosamine + G00163 <=> UDP + G00164 (R05936, EC 2.4.1.224). Catalysed by alpha-1,4-N-acetylglucosaminyltransferase EXTL3: EXTL3.

Reaction sequence 65
1) L-Arginine <=> Guanidinoacetate. L-Arginine + Glycine <=> L-Ornithine + Guanidinoacetate (R00565, EC 2.1.4.1). Catalysed by glycine amidinotransferase: GATM (120508814).
2) Guanidinoacetate <=> Creatine. S-Adenosyl-L-methionine + Guanidinoacetate <=> S-Adenosyl-L-homocysteine + Creatine (R01883, EC 2.1.1.2). Catalysed by guanidinoacetate N-methyltransferase: GAMT (120513507).
3) Creatine <=> Phosphocreatine. ATP + Creatine <=> ADP + Phosphocreatine (R01881, EC 2.7.3.2). Catalysed by creatine kinase: CKMT2 (120496156), CKB (120503746), CKMT1A (120509013); creatine kinase M-type: 120496152, 120503060.
4) Phosphocreatine <=> Creatinine. Phosphocreatine <=> Creatinine + Orthophosphate (R07420). Non-enzymatic.

Reaction sequence 66
1) L-Glutamate <=> L-Glutamyl 5-phosphate. ATP + L-Glutamate <=> ADP + L-Glutamyl 5-phosphate (R00239, EC 2.7.2.11). Catalysed by delta-1-pyrroline-5-carboxylate synthetase: ALDH18A1 (120512729).
2) L-Glutamyl 5-phosphate <=> L-Glutamate 5-semialdehyde. L-Glutamate 5-semialdehyde + Orthophosphate + NADP+ <=> L-Glutamyl 5-phosphate + NADPH + H+ (R03313, EC 1.2.1.41). Catalysed by delta-1-pyrroline-5-carboxylate synthetase: ALDH18A1.
3) L-Glutamate 5-semialdehyde <=> (S)-1-Pyrroline-5-carboxylate. L-Glutamate 5-semialdehyde <=> (S)-1-Pyrroline-5-carboxylate + H2O (R03314). Non-enzymatic.
4) (S)-1-Pyrroline-5-carboxylate <=> L-Proline. Reaction R01251 (PYCR3, PYCR1), as in step 3 of reaction sequence 57.

Reaction sequence 67
1) Triacylglycerol <=> 1,2-Diacyl-sn-glycerol. Triacylglycerol + H2O <=> 1,2-Diacyl-sn-glycerol + Fatty acid (R02250, EC 3.1.1.3). Catalysed by bile salt-stimulated lipase: 120507539, 120512389; pancreatic triacylglycerol lipase: 120502169; pancreatic lipase-related protein 3: 120502168; patatin-like phospholipase domain-containing protein 2: 120507696, PNPLA2 (120511422); hepatic triacylglycerol lipase: LIPC (120509227); endothelial lipase: LIPG (120513707).
2) 1,2-Diacyl-sn-glycerol <=> 1-Acylglycerol. 1,2-Diacyl-sn-glycerol + H2O <=> 1-Acylglycerol + Fatty acid (R02687, EC 3.1.1.3). Catalysed by bile salt-stimulated lipase: 120507539, 120512389; pancreatic triacylglycerol lipase: 120502169; pancreatic lipase-related protein 3: 120502168; patatin-like phospholipase domain-containing protein 2: 120507696, PNPLA2; hepatic triacylglycerol lipase: LIPC; endothelial lipase: LIPG.
3) 1-Acylglycerol <=> Glycerol. 1-Acylglycerol + H2O <=> Glycerol + Fatty acid (R01351, EC 3.1.1.23). Catalysed by acylglycerol lipase: MGLL (120495636).

Reaction sequence 68
1) Propanoyl-CoA <=> (S)-Methylmalonyl-CoA. ATP + Propanoyl-CoA + HCO3- <=> ADP + Orthophosphate + (S)-Methylmalonyl-CoA (R01859, EC 6.4.1.3). Catalysed by propionyl-CoA carboxylase alpha subunit: PCCA (120512287); propionyl-CoA carboxylase beta subunit: PCCB (120496434).
2) (S)-Methylmalonyl-CoA <=> (R)-Methylmalonyl-CoA. (R)-Methylmalonyl-CoA <=> (S)-Methylmalonyl-CoA (R02765, EC 5.1.99.1). Catalysed by methylmalonyl-CoA/ethylmalonyl-CoA epimerase: MCEE (120508977).
3) (R)-Methylmalonyl-CoA <=> Succinyl-CoA (R00833, EC 5.4.99.2). Catalysed by methylmalonyl-CoA mutase: MMUT (120495981).

Reaction sequence 69
1) Choline <=> Betaine aldehyde. Choline + Acceptor <=> Betaine aldehyde + Reduced acceptor (R01025, EC 1.1.99.1). Catalysed by choline dehydrogenase: CHDH (120495712).
2) Betaine aldehyde <=> Betaine. Betaine aldehyde + NAD+ + H2O <=> Betaine + NADH + 2 H+ (R02565, EC 1.2.1.8). Catalysed by aldehyde dehydrogenase family 7 member A1: ALDH7A1. Alternatively: Betaine aldehyde + NADP+ + H2O <=> Betaine + NADPH + 2 H+ (R02566, EC 1.2.1.8). Catalysed by aldehyde dehydrogenase family 7 member A1: ALDH7A1.

Reaction sequence 70
1) Lactosylceramide <=> GM3. CMP-N-acetylneuraminate + Lactosylceramide <=> CMP + GM3 (R05937, EC 2.4.3.9). Catalysed by lactosylceramide alpha-2,3-sialyltransferase (sialyltransferase 9): ST3GAL5 (120509366).
2) GM3 <=> GD3. CMP-N-acetylneuraminate + GM3 <=> CMP + GD3 (R05940, EC 2.4.3.8). Catalysed by alpha-N-acetylneuraminate alpha-2,8-sialyltransferase (sialyltransferase 8A): ST8SIA1 (120497130).
3) GD3 <=> GT3. CMP-N-acetylneuraminate + GD3 <=> CMP + GT3 (R05947, EC 2.4.3.8). Catalysed by alpha-N-acetyl-neuraminate alpha-2,8-sialyltransferase (sialyltransferase 8E): ST8SIA5 (120513709); alpha-N-acetylneuraminate alpha-2,8-sialyltransferase (sialyltransferase 8A): ST8SIA1.

Reaction sequence 71
1) Choline <=> Choline phosphate. ATP + Choline <=> ADP + Choline phosphate (R01021, EC 2.7.1.32). Catalysed by choline/ethanolamine kinase: CHKB (120500125), CHKA (120511396).
2) Choline phosphate <=> CDP-choline. CTP + Choline phosphate <=> Diphosphate + CDP-choline (R01890, EC 2.7.7.15). Catalysed by choline-phosphate cytidylyltransferase: PCYT1A (120504402), PCYT1B (120504685).
3) CDP-choline <=> Phosphatidylcholine. CDP-choline + 1,2-Diacyl-sn-glycerol <=> CMP + Phosphatidylcholine (R01321, EC 2.7.8.2). Catalysed by diacylglycerol cholinephosphotransferase: CHPT1 (120501548); choline/ethanolamine phosphotransferase: CEPT1 (120497289).

Reaction sequence 72
1) Phosphatidylethanolamine <=> Phosphatidyl-N-methylethanolamine. S-Adenosyl-L-methionine + Phosphatidylethanolamine <=> S-Adenosyl-L-homocysteine + Phosphatidyl-N-methylethanolamine (R02056, EC 2.1.1.17). Catalysed by phosphatidylethanolamine/phosphatidyl-N-methylethanolamine N-methyltransferase: PEMT (120513185).

This pathway is Metabolic pathways - Passer montanus (Eurasian tree sparrow).
KEGG pathway pmoa01100
